Path2Models BMID000000142281: Polyketide sugar unit biosynthesis
Organism: Burkholderia cepacia GG4
4 reactions and 4 genes.
The model assigns no subsystems; reactions are grouped by the KEGG pathway of their KEGG reaction, so a group may be only a fragment of its pathway. Arrows are two-way because the pipeline did not curate directions.

1. dTDP-6-deoxy-L-talose:NADP+ 4-oxidoreductase (MNXR19172_i), EC 1.1.1.133, 1.1.1.134
   H(+) + dTDP-4-dehydro-6-deoxy-L-mannose(2-) + NADPH <=> NADP(+) + dTDP-6-deoxy-beta-L-mannose  (intracellular)
   Genes: GEM_2652

2. dTDP-4-dehydro-6-deoxy-D-glucose 3,5-epimerase (MNXR20325_i), EC 5.1.3.13
   dTDP-4-dehydro-6-deoxy-L-mannose(2-) <=> dTDP-4-dehydro-6-deoxy-alpha-D-glucose  (intracellular)
   Genes: GEM_2653

3. dTDPglucose 4,6-hydro-lyase (MNXR5009_i), EC 4.2.1.46
   H2O + dTDP-4-dehydro-6-deoxy-alpha-D-glucose <=> dTDP-alpha-D-glucose  (intracellular)
   Genes: GEM_2655

4. dTTP:alpha-D-glucose-1-phosphate thymidylyltransferase (MNXR31449_i), EC 2.7.7.24, 2.7.7.33
   H(+) + diphosphate(3-) + dTDP-alpha-D-glucose <=> H(+) + dTTP(3-) + alpha-D-glucose 1-phosphate(2-)  (intracellular)
   Genes: GEM_2654

Genes: GEM_2652, GEM_2653, GEM_2655, GEM_2654